L-lysine biosynthesis VI in Bacteroides caecimuris
Subsystem of I48 (AGStecher/OMM12-Resource), a genome-scale metabolic model of Bacteroides caecimuris. It holds 8 reactions and 6 genes.

- ATP + L-Aspartate ⇌ ADP + 4-Phospho-L-aspartate in the cytosol. ATP:L-aspartate 4-phosphotransferase (EC 2.7.2.4), encoded by QQR16437_1.
- Phosphate + NADP + L-Aspartate4-semialdehyde ⇌ H+ + NADPH + 4-Phospho-L-aspartate in the cytosol. L-Aspartate-4-semialdehyde:NADP+ oxidoreductase (phosphorylating) (EC 1.2.1.11), encoded by QQR18948_1.
- Pyruvate + L-Aspartate4-semialdehyde → H+ + H2O + (2S,4S)-4-Hydroxy-2,3,4,5-tetrahydrodipicolinate in the cytosol. L-Aspartate-4-semialdehyde hydro-lyase (adding pyruvate and cyclizing) (EC 4.3.3.7, 4.2.1.52), encoded by QQR17533_1.
- H+ + NADH + (2S,4S)-4-Hydroxy-2,3,4,5-tetrahydrodipicolinate → H2O + NAD + tetrahydrodipicolinate in the cytosol. 2,3,4,5-Tetrahydrodipicolinate:NAD+ oxidoreductase (EC 1.17.1.8, 1.3.1.26), no gene assigned.
- H+ + NADPH + (2S,4S)-4-Hydroxy-2,3,4,5-tetrahydrodipicolinate → H2O + NADP + tetrahydrodipicolinate in the cytosol. 2,3,4,5-Tetrahydrodipicolinate:NADP+ oxidoreductase (EC 1.17.1.8, 1.3.1.26), no gene assigned.
- LL-2,6-Diaminopimelate ⇌ meso-2,6-Diaminopimelate in the cytosol. LL-2,6-Diaminoheptanedioate 2-epimerase (EC 5.1.1.7), encoded by QQR17233_1.
- H+ + meso-2,6-Diaminopimelate → CO2 + L-Lysine in the cytosol. meso-2,6-diaminoheptanedioate carboxy-lyase (L-lysine-forming) (EC 4.1.1.20), encoded by QQR17077_1.
- 2-Oxoglutarate + LL-2,6-Diaminopimelate → H+ + H2O + L-Glutamate + tetrahydrodipicolinate in the cytosol. LL-2,6-diaminoheptanedioate:2-oxoglutarate aminotransferase (EC 2.6.1.83), encoded by QQR17232_1.

Genes: QQR17077_1, QQR16437_1, QQR18948_1, QQR17533_1, QQR17233_1, QQR17232_1